SRR9275558.asm1 (Gibbons-Lab/2021_microbiome_course_data): Central Metabolism
Organism: an organism or community that the file does not name
3 reactions and 3 genes.
The model file names no subsystems; reactions are grouped by the subsystem or pathway that their identifiers have in BiGG, VMH, KEGG or MetaCyc, so a group may be only a fragment of its pathway.

reaction | equation | compartment | EC | gene rule | PMID
13PPDH: 1,3-propanediol dehydrogenase | 3-Hydroxypropanal + H+ + Nicotinamide adenine dinucleotide - reduced ⇌ 1,3-Propanediol + Nicotinamide adenine dinucleotide | cytosol | 1.1.1.202 | k141_14_70 | -
FRD2rpp: Fumarate reductase / succinate dehydrogenase (irreversible) (periplasmic, membrane potential dissipating) | 2 H+ [periplasm] + Menaquinone 8 [cytosol] + Succinate [cytosol] → Fumarate [cytosol] + 2 H+ [cytosol] + Menaquinol 8 [cytosol] | several | - | k141_33_151 | -
PPDK: Pyruvate,phosphate dikinase. | ATP + Phosphate + Pyruvate → AMP + H+ + Phosphoenolpyruvate + Diphosphate | cytosol | 2.7.9.1 | k141_34_137 | -